EMBL GEMs Weissella cibaria CH2: Anaplerotic Reactions
Organism: Weissella cibaria CH2
3 reactions and 3 genes.
The model file names no subsystems; reactions are grouped by the subsystem or pathway that their identifiers have in BiGG, VMH, KEGG or MetaCyc, so a group may be only a fragment of its pathway.

reaction | equation | compartment | EC | gene rule | PMID
Malic enzyme (NAD) | L-Malate + Nicotinamide adenine dinucleotide → CO2 + Nicotinamide adenine dinucleotide - reduced + Pyruvate | cytosol | 1.1.1.39 | WP_060655032.1 | -
Inorganic diphosphatase | H2O + Diphosphate → H+ + 2 Phosphate | cytosol | 3.6.1.1 | WP_060654828.1 or WP_060654934.1 | -
Inorganic triphosphatase | H2O + Inorganic triphosphate → H+ + Phosphate + Diphosphate | cytosol | 3.6.1.25 | WP_060654828.1 | -